GCA_003697165.2 (dienerlab/2026_strain_course): dTDP-D-desosamine biosynthesis
Organism: an organism or community that the file does not name
4 reactions and 5 genes.

reaction | equation | compartment | EC | gene rule | PMID
rxn01675_c0: dTTP:alpha-D-glucose-1-phosphate thymidylyltransferase | Glucose-1-phosphate + TTP <-> PPi + dTDPglucose | cytosol | 2.7.7.24 | CP033092_2_1843 or CP033092_2_4513 | -
rxn01997_c0: dTDPglucose 4,6-hydro-lyase | dTDPglucose -> H2O + dTDP-4-oxo-6-deoxy-D-glucose | cytosol | 4.2.1.46 | CP033092_2_1841 or CP033092_2_4514 | -
rxn03066_c0: dTDP-4-amino-4,6-dideoxy-D-galactose:2-oxoglutarate aminotransferase | 2-Oxoglutarate + dTDP-4-amino-4,6-dideoxy-D-galactose <-> L-Glutamate + dTDP-4-oxo-6-deoxy-D-glucose | cytosol | 2.6.1.59 | - | -
rxn04288_c0: dTDP-3-amino-3,4,6-trideoxy-D-glucose:2-oxoglutarate aminotransferase | L-Glutamate + dTDP-3-oxo-4,6-dideoxy-D-glucose <-> 2-Oxoglutarate + dTDP-3-amino-3,4,6-trideoxy-D-glucose | cytosol | 2.6.1.106 | CP033092_2_1586 | -